One subsystem of Model Exported from COBRA Toolbox (emilpaulitz/PCM), a genome-scale metabolic model of an organism or community that the file does not name: 6 reactions and 2 genes.

1. ATP:UDP phosphotransferase, EC 2.7.4.6
   Adenosine 5-triphosphate + Uridine diphosphate + 0.00284732 prot_G01549 → Adenosine 5-diphosphate + Uridine triphosphate  (chloroplast)
   Genes: ATBay_0_5G61880

2. ATP:UMP phosphotransferase (reversible), EC 2.7.4.14, 2.7.4.22
   Adenosine 5-diphosphate + Uridine diphosphate + 1.17539 prot_Q9LSA9 → Adenosine 5-triphosphate + Uridine 5-phosphate  (chloroplast)
   Genes: At3g18680

3. ATP:UMP phosphotransferase, EC 2.7.4.14, 2.7.4.22
   Adenosine 5-triphosphate + Uridine 5-phosphate + 1.17539 prot_Q9LSA9 → Adenosine 5-diphosphate + Uridine diphosphate  (chloroplast)
   Genes: At3g18680

4. ATP:CMP phosphotransferase (reversible), EC 2.7.4.14, 2.7.4.25
   Adenosine 5-diphosphate + CDP + 0.447825 prot_standard → Adenosine 5-triphosphate + Cytidine 5-monophosphate  (chloroplast)
   Note: Imported from aragem model, gpr from Uniprot

5. ATP:CMP phosphotransferase, EC 2.7.4.14, 2.7.4.25
   Adenosine 5-triphosphate + Cytidine 5-monophosphate + 0.447825 prot_standard → Adenosine 5-diphosphate + CDP  (chloroplast)
   Note: Imported from aragem model, gpr from Uniprot

6. ATP:CDP phosphotransferase, EC 2.7.4.6
   Adenosine 5-triphosphate + CDP + 0.00284732 prot_G01549 → Adenosine 5-diphosphate + Cytidine triphosphate  (chloroplast)
   Genes: ATBay_0_5G61880

Subsystem: MetaCyc:pyrimidine ribonucleotides interconversion